One subsystem of AGORA2 Enterococcus faecalis B1874, a genome-scale metabolic model of Enterococcus faecalis B1874, version 2.01: 7 reactions and 2 genes.

- Fe2+ + Protoporphyrin → 2 proton + Protoheme in the cytosol. Ferrochelatase, Cytosol, encoded by S9O_RS13755.
- L-Glutamate 1-semialdehyde ⇌ 5-Amino-4-oxopentanoate in the cytosol. glutamate-1-semialdehyde aminotransferase (EC 5.4.3.8), no gene assigned.
- 2 5-Amino-4-oxopentanoate → 2 Water + proton + Porphobilinogen in the cytosol. Porphobilinogen Synthase (EC 4.2.1.24), no gene assigned.
- Water + 4 Porphobilinogen → Hydroxymethylbilane + 4 Ammonium in the cytosol. Hydroxymethylbilane Synthase (EC 2.5.1.61, 4.3.1.8), no gene assigned.
- Hydroxymethylbilane → Water + Uroporphyrinogen III in the cytosol. Uroporphyrinogen-Iii Synthase (EC 4.2.1.75), no gene assigned.
- 4 proton + Uroporphyrinogen III → 4 Carbon dioxide + Coproporphyrinogen III in the cytosol. Uroporphyrinogen Decarboxylase (Uroporphyrinogen Iii) (EC 4.1.1.37), no gene assigned.
- Coproporphyrinogen III + 2 proton + O2 → 2 Carbon dioxide + 2 Water + Protoporphyrinogen IX in the cytosol. Coproporphyrinogen Oxidase (O2 Required) (EC 1.3.3.3), encoded by S9O_RS10495.

Genes: S9O_RS10495, S9O_RS13755

Subsystem: Heme synthesis